Limosilactobacillus_ingluviei_MAG_02__testmultiplegenomes.RAST.fbamodel (TheMEMOLab/SalmonMicrobialGenomeAtlas_SMGA): Reactions with no subsystem (part 1 of 2)
Organism: Limosilactobacillus ingluviei
195 reactions and 144 genes.

reaction | equation | compartment | EC | gene rule | PMID
rxn08971_c0: NADH dehydrogenase (menaquinone-8 & 0 protons) | NADH + H+ + Menaquinone 8 → NAD + Menaquinol 8 | cytosol_0 | 1.6.5.3 | Limosilactobacillus_ingluviei_MAG_02__testmultiplegenomes.RAST.CDS.574 | -
rxn08976_c0: quinone reductase | NADH + H+ + 2-Demethylmenaquinone 8 → NAD + 2-Demethylmenaquinol 8 | cytosol_0 | 1.6.5.2, 1.6.5.3 | Limosilactobacillus_ingluviei_MAG_02__testmultiplegenomes.RAST.CDS.574 | -
rxn08792_c0: lactate oxidation | L-Lactate + Ubiquinone-8 → Pyruvate + Ubiquinol-8 | cytosol_0 | 1.1.2.3 | Limosilactobacillus_ingluviei_MAG_02__testmultiplegenomes.RAST.CDS.1072 or Limosilactobacillus_ingluviei_MAG_02__testmultiplegenomes.RAST.CDS.315 or Limosilactobacillus_ingluviei_MAG_02__testmultiplegenomes.RAST.CDS.32 | -
rxn01151_c0: 3 deoxy D manno octulosonate D arabinose lyase pyruvate forming | Pyruvate + D-Arabinose → KDO | cytosol_0 | 4.1.2.23 | unknown gene | -
rxn08793_c0: L-Lactate dehydrogenase (menaquinone) | L-Lactate + Menaquinone 8 → Pyruvate + Menaquinol 8 | cytosol_0 | 1.1.2.3 | Limosilactobacillus_ingluviei_MAG_02__testmultiplegenomes.RAST.CDS.32 or Limosilactobacillus_ingluviei_MAG_02__testmultiplegenomes.RAST.CDS.315 or Limosilactobacillus_ingluviei_MAG_02__testmultiplegenomes.RAST.CDS.1072 | -
rxn05759_c0: hydrogen ferredoxin oxidoreductase | 2 H+ + 2 Reducedferredoxin ⇌ 2 Oxidizedferredoxin + H2 | cytosol_0 | 1.12.7.2, 1.12.99.- | Limosilactobacillus_ingluviei_MAG_02__testmultiplegenomes.RAST.CDS.1148 or (Limosilactobacillus_ingluviei_MAG_02__testmultiplegenomes.RAST.CDS.521 or Limosilactobacillus_ingluviei_MAG_02__testmultiplegenomes.RAST.CDS.12) or (Limosilactobacillus_ingluviei_MAG_02__testmultiplegenomes.RAST.CDS.522 or Limosilactobacillus_ingluviei_MAG_02__testmultiplegenomes.RAST.CDS.11) | -
rxn00558_c0: D glucose 6 phosphate aldose ketose isomerase | D-glucose-6-phosphate → D-fructose-6-phosphate | cytosol_0 | 5.3.1.9 | unknown gene | -
rxn00559_c0: D mannose 6 phosphate aldose ketose isomerase | D-mannose-6-phosphate ⇌ D-fructose-6-phosphate | cytosol_0 | 5.3.1.8 | Limosilactobacillus_ingluviei_MAG_02__testmultiplegenomes.RAST.CDS.288 | -
rxn10298_c0: palmitoyl-lipoteichoic acid synthesis (n=24), linked, glucose substituted | 24 UDP-glucose + Palmitoyllipoteichoic acid (n=24), linked, unsubstituted ⇌ 24 UDP + Palmitoyllipoteichoic acid (n=24), linked, glucose substituted | cytosol_0 | 2.4.1.52 | Limosilactobacillus_ingluviei_MAG_02__testmultiplegenomes.RAST.CDS.1068 | -
rxn02632_c0: (S,S)-Butane-2,3-diol:NAD+ oxidoreductase | NAD + (S,S)-2,3-Butanediol ⇌ NADH + H+ + (S)-Acetoin | cytosol_0 | - | Limosilactobacillus_ingluviei_MAG_02__testmultiplegenomes.RAST.CDS.685 | -
rxn05457_c0: Acyl carrier protein acetyltransferase | CoA + Myristoyl-ACP ⇌ Myristoyl-CoA + ACP | cytosol_0 | - | Limosilactobacillus_ingluviei_MAG_02__testmultiplegenomes.RAST.CDS.424 | -
rxn05459_c0: stearyl-ACP:[acyl-carrier-protein] transferase | CoA + H+ + Octodecanoyl-ACP ⇌ strcoa + ACP | cytosol_0 | 2.3.1.3 | Limosilactobacillus_ingluviei_MAG_02__testmultiplegenomes.RAST.CDS.424 or Limosilactobacillus_ingluviei_MAG_02__testmultiplegenomes.RAST.CDS.551 | -
rxn08017_c0: acyl-[acyl-carrier-protein] synthetase  (n-C16:1) | ATP + ACP + hexadecenoate → PPi + AMP + 2 H+ + Hexadecenoyl-ACP | cytosol_0 | 6.2.1.20 | Limosilactobacillus_ingluviei_MAG_02__testmultiplegenomes.RAST.CDS.423 or Limosilactobacillus_ingluviei_MAG_02__testmultiplegenomes.RAST.CDS.253 | -
rxn08020_c0: laurate acyl carrier protein ligase | ATP + ddca + ACP → PPi + AMP + H+ + Dodecanoyl-ACP | cytosol_0 | 6.2.1.20 | Limosilactobacillus_ingluviei_MAG_02__testmultiplegenomes.RAST.CDS.423 or Limosilactobacillus_ingluviei_MAG_02__testmultiplegenomes.RAST.CDS.253 | -
rxn08546_c0: glycerol-3-phosphate acyltransferase (C12:0) | Glycerol-3-phosphate + Dodecanoyl-ACP → ACP + 1-dodecanoyl-sn-glycerol 3-phosphate | cytosol_0 | 2.3.1.15 | Limosilactobacillus_ingluviei_MAG_02__testmultiplegenomes.RAST.CDS.253 or Limosilactobacillus_ingluviei_MAG_02__testmultiplegenomes.RAST.CDS.423 | -
rxn08015_c0: acyl-[acyl-carrier-protein] synthetase  (n-C14:1) | ATP + ACP + tetradecenoate → PPi + AMP + 2 H+ + Tetradecenoyl-ACP | cytosol_0 | 6.2.1.20 | Limosilactobacillus_ingluviei_MAG_02__testmultiplegenomes.RAST.CDS.253 or Limosilactobacillus_ingluviei_MAG_02__testmultiplegenomes.RAST.CDS.423 | -
rxn08548_c0: glycerol-3-phosphate acyltransferase (C14:1) | 2 H+ + Glycerol-3-phosphate + Tetradecenoyl-ACP → ACP + 1-tetradec-7-enoyl-sn-glycerol 3-phosphate | cytosol_0 | 2.3.1.15 | Limosilactobacillus_ingluviei_MAG_02__testmultiplegenomes.RAST.CDS.253 or Limosilactobacillus_ingluviei_MAG_02__testmultiplegenomes.RAST.CDS.423 | -
bio1: GramNegativeBiomass auto biomass | 0.0472019 L-Tryptophan + 0.00280616 TPP + 0.00280616 Ca2+ + 0.352233 L-Valine + 0.179456 L-Serine + 0.00280616 CoA + 0.0250106 core oligosaccharide lipid A + 0.0311453 Stearoylcardiolipin (B. subtilis) + 0.219088 L-Glutamine + 0.127801 L-Methionine + 0.0792636 L-Histidine + 0.154519 L-Phenylalanine + 0.00280616 NADP + 0.00280616 Menaquinone 8 + 0.00280616 fe3 + 0.246697 L-Arginine + 0.00280616 2-Demethylmenaquinone 8 + 0.00280616 Zn2+ + 40.1102 ATP + 0.0250106 Peptidoglycan polymer (n subunits) + 0.200831 L-Asparagine + 0.00280616 Mn2+ + 0.0761465 L-Cysteine + 0.200831 L-Aspartate + 0.00280616 Spermidine + 0.00280616 Heme + 0.0250106 Bactoprenyl diphosphate + 0.00280616 S-Adenosyl-L-methionine + 0.00280616 K+ + 0.211073 L-Threonine + 0.0841036 CTP + 0.00280616 Pyridoxal phosphate + 0.0311453 phosphatidylethanolamine dioctadecanoyl + 0.0151872 dATP + 0.00280616 Cl- + 0.0908319 UTP + 0.0168533 dCTP + 0.00280616 Ubiquinone-8 + 0.00280616 Tetrahydrofolate + 0.285438 L-Lysine + 35.5403 H2O + Protein biosynthesis + 0.00280616 ACP + 0.50987 Glycine + 0.00280616 Riboflavin + 0.00280616 NAD + 0.120677 L-Tyrosine + DNA replication + 0.219088 L-Glutamate + 0.00280616 Mg + 0.00280616 Sulfate + 0.00280616 Calomide + 0.0168533 dGTP + 0.00280616 Putrescine + 0.0151872 TTP + 0.00280616 FAD + 0.00280616 GSH + 0.00280616 Cu2+ + 0.00280616 BIOT + RNA transcription + 0.00280616 5-Methyltetrahydrofolate + 0.00280616 Fe2+ + 0.00280616 Siroheme + 0.241799 L-Isoleucine + 0.375389 L-Leucine + 0.135407 GTP + 0.00280616 FMN + 0.184355 L-Proline + 0.00280616 Co2+ + 0.427934 L-Alanine + 0.00280616 10-Formyltetrahydrofolate + 0.0311453 Phosphatidylglycerol dioctadecanoyl + 0.00280616 UDP-N-acetylglucosamine → 0.00280616 apo-ACP + 40 H+ + 0.484599 PPi + 0.00280616 Cobinamide + 0.00280616 Dimethylbenzimidazole + Biomass + 40 ADP + 39.9972 Phosphate + 0.0250106 Peptidoglycan polymer (n-1 subunits) | cytosol_0 | - | - | -
rxn10199_c0: Peptidoglycan subunit synthesis | Undecaprenyl-diphospho-N-acetylmuramoyl--N-acetylglucosamine-L-ala-D-glu-meso-2-6-diaminopimeloyl-D-ala-D-ala + Peptidoglycan polymer (n-1 subunits) ⇌ Bactoprenyl diphosphate + Peptidoglycan polymer (n subunits) | cytosol_0 | - | Limosilactobacillus_ingluviei_MAG_02__testmultiplegenomes.RAST.CDS.418 or Limosilactobacillus_ingluviei_MAG_02__testmultiplegenomes.RAST.CDS.1029 or Limosilactobacillus_ingluviei_MAG_02__testmultiplegenomes.RAST.CDS.8 | -
rxn13783_c0: DNA replication | → DNA replication | cytosol_0 | - | (Limosilactobacillus_ingluviei_MAG_02__testmultiplegenomes.RAST.CDS.1032 or Limosilactobacillus_ingluviei_MAG_02__testmultiplegenomes.RAST.CDS.1090) or (Limosilactobacillus_ingluviei_MAG_02__testmultiplegenomes.RAST.CDS.641 and Limosilactobacillus_ingluviei_MAG_02__testmultiplegenomes.RAST.CDS.816 and Limosilactobacillus_ingluviei_MAG_02__testmultiplegenomes.RAST.CDS.542 and Limosilactobacillus_ingluviei_MAG_02__testmultiplegenomes.RAST.CDS.634 and Limosilactobacillus_ingluviei_MAG_02__testmultiplegenomes.RAST.CDS.638 and Limosilactobacillus_ingluviei_MAG_02__testmultiplegenomes.RAST.CDS.548 and Limosilactobacillus_ingluviei_MAG_02__testmultiplegenomes.RAST.CDS.774 and (Limosilactobacillus_ingluviei_MAG_02__testmultiplegenomes.RAST.CDS.582 or Limosilactobacillus_ingluviei_MAG_02__testmultiplegenomes.RAST.CDS.1009) and Limosilactobacillus_ingluviei_MAG_02__testmultiplegenomes.RAST.CDS.639 and Limosilactobacillus_ingluviei_MAG_02__testmultiplegenomes.RAST.CDS.251 and Limosilactobacillus_ingluviei_MAG_02__testmultiplegenomes.RAST.CDS.633) or Limosilactobacillus_ingluviei_MAG_02__testmultiplegenomes.RAST.CDS.212 | -
rxn12637_c0: aminopeptidase | H2O + gly-asp-L ⇌ Glycine + L-Aspartate | cytosol_0 | 3.4.13.18 | Limosilactobacillus_ingluviei_MAG_02__testmultiplegenomes.RAST.CDS.955 or (Limosilactobacillus_ingluviei_MAG_02__testmultiplegenomes.RAST.CDS.43 or Limosilactobacillus_ingluviei_MAG_02__testmultiplegenomes.RAST.CDS.16) | -
rxn12846_c0: Gly-Phe aminopeptidase | H2O + Gly-Phe ⇌ Glycine + L-Phenylalanine | cytosol_0 | 3.4.11.2 | Limosilactobacillus_ingluviei_MAG_02__testmultiplegenomes.RAST.CDS.955 or (Limosilactobacillus_ingluviei_MAG_02__testmultiplegenomes.RAST.CDS.16 or Limosilactobacillus_ingluviei_MAG_02__testmultiplegenomes.RAST.CDS.43) | -
rxn12641_c0: aminopeptidase | H2O + L-alanylglycine ⇌ Glycine + L-Alanine | cytosol_0 | 3.4.13.18 | Limosilactobacillus_ingluviei_MAG_02__testmultiplegenomes.RAST.CDS.955 or (Limosilactobacillus_ingluviei_MAG_02__testmultiplegenomes.RAST.CDS.43 or Limosilactobacillus_ingluviei_MAG_02__testmultiplegenomes.RAST.CDS.16) | -
rxn12847_c0: Gly-Try aminopeptidase | H2O + Gly-Tyr ⇌ Glycine + L-Tyrosine | cytosol_0 | 3.4.11.2 | Limosilactobacillus_ingluviei_MAG_02__testmultiplegenomes.RAST.CDS.955 or (Limosilactobacillus_ingluviei_MAG_02__testmultiplegenomes.RAST.CDS.16 or Limosilactobacillus_ingluviei_MAG_02__testmultiplegenomes.RAST.CDS.43) | -
rxn12646_c0: aminopeptidase | H2O + Gly-Gln ⇌ Glycine + L-Glutamine | cytosol_0 | 3.4.13.18 | Limosilactobacillus_ingluviei_MAG_02__testmultiplegenomes.RAST.CDS.955 or (Limosilactobacillus_ingluviei_MAG_02__testmultiplegenomes.RAST.CDS.16 or Limosilactobacillus_ingluviei_MAG_02__testmultiplegenomes.RAST.CDS.43) | -
rxn12844_c0: Gly-Cys aminopeptidase | H2O + Gly-Cys ⇌ Glycine + L-Cysteine | cytosol_0 | 3.4.11.2 | Limosilactobacillus_ingluviei_MAG_02__testmultiplegenomes.RAST.CDS.955 or (Limosilactobacillus_ingluviei_MAG_02__testmultiplegenomes.RAST.CDS.43 or Limosilactobacillus_ingluviei_MAG_02__testmultiplegenomes.RAST.CDS.16) | -
rxn12634_c0: methionyl aminopeptidase | H2O + gly-glu-L ⇌ L-Glutamate + Glycine | cytosol_0 | - | Limosilactobacillus_ingluviei_MAG_02__testmultiplegenomes.RAST.CDS.955 or (Limosilactobacillus_ingluviei_MAG_02__testmultiplegenomes.RAST.CDS.16 or Limosilactobacillus_ingluviei_MAG_02__testmultiplegenomes.RAST.CDS.43) | -
rxn01210_c0: 10-Formyltetrahydrofolate:L-glutamate ligase (ADP-forming) | ATP + L-Glutamate + 10-Formyltetrahydrofolate → ADP + Phosphate + H+ + 10-Formyl-THF-L-glutamate | cytosol_0 | 6.3.2.12, 6.3.2.17 | (Limosilactobacillus_ingluviei_MAG_02__testmultiplegenomes.RAST.CDS.1103 or Limosilactobacillus_ingluviei_MAG_02__testmultiplegenomes.RAST.CDS.192) and (Limosilactobacillus_ingluviei_MAG_02__testmultiplegenomes.RAST.CDS.192 or Limosilactobacillus_ingluviei_MAG_02__testmultiplegenomes.RAST.CDS.1103) | -
rxn12640_c0: methionyl aminopeptidase | H2O + ala-L-glu-L ⇌ L-Glutamate + L-Alanine | cytosol_0 | - | Limosilactobacillus_ingluviei_MAG_02__testmultiplegenomes.RAST.CDS.955 or (Limosilactobacillus_ingluviei_MAG_02__testmultiplegenomes.RAST.CDS.43 or Limosilactobacillus_ingluviei_MAG_02__testmultiplegenomes.RAST.CDS.16) | -
rxn12644_c0: methionyl aminopeptidase | H2O + ala-L-Thr-L ⇌ L-Alanine + L-Threonine | cytosol_0 | - | Limosilactobacillus_ingluviei_MAG_02__testmultiplegenomes.RAST.CDS.955 or (Limosilactobacillus_ingluviei_MAG_02__testmultiplegenomes.RAST.CDS.16 or Limosilactobacillus_ingluviei_MAG_02__testmultiplegenomes.RAST.CDS.43) | -
rxn12639_c0: aminopeptidase | H2O + Ala-Gln ⇌ L-Alanine + L-Glutamine | cytosol_0 | 3.4.13.18 | Limosilactobacillus_ingluviei_MAG_02__testmultiplegenomes.RAST.CDS.955 or (Limosilactobacillus_ingluviei_MAG_02__testmultiplegenomes.RAST.CDS.16 or Limosilactobacillus_ingluviei_MAG_02__testmultiplegenomes.RAST.CDS.43) | -
rxn12633_c0: aminopeptidase | H2O + ala-L-asp-L ⇌ L-Alanine + L-Aspartate | cytosol_0 | 3.4.13.18 | Limosilactobacillus_ingluviei_MAG_02__testmultiplegenomes.RAST.CDS.955 or (Limosilactobacillus_ingluviei_MAG_02__testmultiplegenomes.RAST.CDS.43 or Limosilactobacillus_ingluviei_MAG_02__testmultiplegenomes.RAST.CDS.16) | -
rxn12642_c0: aminopeptidase | H2O + Ala-His ⇌ L-Alanine + L-Histidine | cytosol_0 | 3.4.13.18 | Limosilactobacillus_ingluviei_MAG_02__testmultiplegenomes.RAST.CDS.955 or (Limosilactobacillus_ingluviei_MAG_02__testmultiplegenomes.RAST.CDS.16 or Limosilactobacillus_ingluviei_MAG_02__testmultiplegenomes.RAST.CDS.43) | -
rxn12636_c0: methionyl aminopeptidase | H2O + H+ + met-L-ala-L ⇌ L-Alanine + L-Methionine | cytosol_0 | - | Limosilactobacillus_ingluviei_MAG_02__testmultiplegenomes.RAST.CDS.955 or (Limosilactobacillus_ingluviei_MAG_02__testmultiplegenomes.RAST.CDS.43 or Limosilactobacillus_ingluviei_MAG_02__testmultiplegenomes.RAST.CDS.16) | -
rxn12635_c0: aminopeptidase | H2O + Gly-Met ⇌ Glycine + L-Methionine | cytosol_0 | 3.4.13.18 | Limosilactobacillus_ingluviei_MAG_02__testmultiplegenomes.RAST.CDS.955 or (Limosilactobacillus_ingluviei_MAG_02__testmultiplegenomes.RAST.CDS.43 or Limosilactobacillus_ingluviei_MAG_02__testmultiplegenomes.RAST.CDS.16) | -
rxn12845_c0: Gly-Leu aminopeptidase | H2O + Gly-Leu ⇌ Glycine + L-Leucine | cytosol_0 | 3.4.11.2 | Limosilactobacillus_ingluviei_MAG_02__testmultiplegenomes.RAST.CDS.955 or (Limosilactobacillus_ingluviei_MAG_02__testmultiplegenomes.RAST.CDS.43 or Limosilactobacillus_ingluviei_MAG_02__testmultiplegenomes.RAST.CDS.16) | -
rxn12645_c0: methionyl aminopeptidase | H2O + gly-asn-L ⇌ Glycine + L-Asparagine | cytosol_0 | - | Limosilactobacillus_ingluviei_MAG_02__testmultiplegenomes.RAST.CDS.955 or (Limosilactobacillus_ingluviei_MAG_02__testmultiplegenomes.RAST.CDS.43 or Limosilactobacillus_ingluviei_MAG_02__testmultiplegenomes.RAST.CDS.16) | -
rxn02898_c0: O-Succinylbenzoyl-CoA 1,4-dihydroxy-2-naphthoate-lyase | Succinylbenzoyl-CoA → CoA + 1-4-Dihydroxy-2-naphthoate | cytosol_0 | 4.1.3.36 | Limosilactobacillus_ingluviei_MAG_02__testmultiplegenomes.RAST.CDS.110 | -
rxn00816_c0: Lactose galactohydrolase | H2O + LACT ⇌ D-Glucose + Galactose | cytosol_0 | 3.2.1.108, 3.2.1.23 | Limosilactobacillus_ingluviei_MAG_02__testmultiplegenomes.RAST.CDS.230 or Limosilactobacillus_ingluviei_MAG_02__testmultiplegenomes.RAST.CDS.231 | -
rxn08933_c0: Maltodextrin glucosidase (maltotetraose) | H2O + Maltotetraose ⇌ D-Glucose + Amylotriose | cytosol_0 | - | Limosilactobacillus_ingluviei_MAG_02__testmultiplegenomes.RAST.CDS.362 or Limosilactobacillus_ingluviei_MAG_02__testmultiplegenomes.RAST.CDS.361 | -
rxn08936_c0: Maltodextrin glucosidase (maltoheptaose) | H2O + Maltoheptaose ⇌ D-Glucose + Maltohexaose | cytosol_0 | - | Limosilactobacillus_ingluviei_MAG_02__testmultiplegenomes.RAST.CDS.361 or Limosilactobacillus_ingluviei_MAG_02__testmultiplegenomes.RAST.CDS.362 | -
rxn08296_c0: diacylglycerol kinase (n-C14:1) | ATP + 1,2-Diacyl-sn-glycerol ditetradec-7-enoyl → ADP + 1,2-ditetradec-7-enoyl-sn-glycerol 3-phosphate | cytosol_0 | 2.7.1.107 | Limosilactobacillus_ingluviei_MAG_02__testmultiplegenomes.RAST.CDS.207 | -
rxn08308_c0: CDP-diacylglycerol synthetase (n-C14:1) | CTP + 1,2-ditetradec-7-enoyl-sn-glycerol 3-phosphate → PPi + H+ + CDP-1,2-ditetradec-7-enoylglycerol | cytosol_0 | 2.7.7.41 | Limosilactobacillus_ingluviei_MAG_02__testmultiplegenomes.RAST.CDS.1035 | -
rxn09110_c0: Phosphatidylglycerol synthase (n-C14:1) | Glycerol-3-phosphate + CDP-1,2-ditetradec-7-enoylglycerol ⇌ CMP + Phosphatidylglycerophosphate ditetradec-7-enoyl | cytosol_0 | 2.7.8.5 | Limosilactobacillus_ingluviei_MAG_02__testmultiplegenomes.RAST.CDS.89 | -
rxn10254_c0: anteisoheptadecanoyl-Diacylglycerol kinase | ATP + 1,2-Dianteisoheptadecanoyl-sn-glycerol ⇌ ADP + 1,2-dianteisoheptadecanoyl-sn-glycerol 3-phosphate | cytosol_0 | 2.7.1.107 | Limosilactobacillus_ingluviei_MAG_02__testmultiplegenomes.RAST.CDS.207 | -
rxn10221_c0: anteisoheptadecanoyl-phosphatidate cytidylyltransferase | CTP + 1,2-dianteisoheptadecanoyl-sn-glycerol 3-phosphate → PPi + H+ + CDP-1,2-dianteisoheptadecanoylglycerol | cytosol_0 | 2.7.7.41 | Limosilactobacillus_ingluviei_MAG_02__testmultiplegenomes.RAST.CDS.1035 | -
rxn10260_c0: anteisoheptadecanoyl-CDPdiacylglycerol:sn-glycerol-3-phosphate 3-phosphatidyltransferase | Glycerol-3-phosphate + CDP-1,2-dianteisoheptadecanoylglycerol ⇌ CMP + Dianteisoheptadecanoylphosphatidylglycerophosphate | cytosol_0 | 2.7.8.5 | Limosilactobacillus_ingluviei_MAG_02__testmultiplegenomes.RAST.CDS.89 | -
rxn05434_c0: 6-methyl-trans-oct-2-enoyl-ACP:NAD+ oxidoreductase (A-specific) | NADH + H+ + 6-methyl-trans-oct-2-enoyl-ACP → NAD + 6-methyl-octanoyl-ACP | cytosol_0 | 1.3.1.0 | Limosilactobacillus_ingluviei_MAG_02__testmultiplegenomes.RAST.CDS.18 | -
rxn05733_c0: O3 acetyl L serine thiosulfate 2 amino 2 carboxyethyltransferase reducing L cysteine forming | H2S2O3 + O-Acetyl-L-serine + trdrd → Acetate + H+ + Sulfite + L-Cysteine + trdox | cytosol_0 | 2.5.1.47, 2.5.1.49 | Limosilactobacillus_ingluviei_MAG_02__testmultiplegenomes.RAST.CDS.181 | -
rxn08669_c0: Glycerophosphodiester phosphodiesterase (Glycerophosphoglycerol) | H2O + Glycerophosphoglycerol → H+ + Glycerol-3-phosphate + Glycerol | cytosol_0 | 3.1.4.46 | Limosilactobacillus_ingluviei_MAG_02__testmultiplegenomes.RAST.CDS.1234 | -
rxn10262_c0: isopentadecanoyl-CDPdiacylglycerol:sn-glycerol-3-phosphate 3-phosphatidyltransferase | Glycerol-3-phosphate + CDP-1,2-diisopentadecanoylglycerol ⇌ CMP + Diisopentadecanoylphosphatidylglycerophosphate | cytosol_0 | 2.7.8.5 | Limosilactobacillus_ingluviei_MAG_02__testmultiplegenomes.RAST.CDS.89 | -
rxn10263_c0: anteisopentadecanoyl-CDPdiacylglycerol:sn-glycerol-3-phosphate 3-phosphatidyltransferase | Glycerol-3-phosphate + CDP-1,2-dianteisopentadecanoylglycerol ⇌ CMP + Dianteisopentadecanoylphosphatidylglycerophosphate | cytosol_0 | 2.7.8.5 | Limosilactobacillus_ingluviei_MAG_02__testmultiplegenomes.RAST.CDS.89 | -
rxn09111_c0: Phosphatidylglycerol synthase (n-C16:0) | Glycerol-3-phosphate + CDP-1,2-dihexadecanoylglycerol ⇌ CMP + Phosphatidylglycerophosphate dihexadecanoyl | cytosol_0 | 2.7.8.5 | Limosilactobacillus_ingluviei_MAG_02__testmultiplegenomes.RAST.CDS.89 | -
rxn09114_c0: Phosphatidylglycerol synthase (n-C18:1) | Glycerol-3-phosphate + CDP-1,2-dioctadec-11-enoylglycerol ⇌ CMP + Phosphatidylglycerophosphate dioctadec-11-enoyl | cytosol_0 | 2.7.8.5 | Limosilactobacillus_ingluviei_MAG_02__testmultiplegenomes.RAST.CDS.89 | -
rxn10264_c0: isohexadecanoyl-CDPdiacylglycerol:sn-glycerol-3-phosphate 3-phosphatidyltransferase | Glycerol-3-phosphate + CDP-1,2-diisohexadecanoylglycerol ⇌ CMP + Diisohexadecanoylphosphatidylglycerophosphate | cytosol_0 | 2.7.8.5 | Limosilactobacillus_ingluviei_MAG_02__testmultiplegenomes.RAST.CDS.89 | -
rxn09113_c0: Phosphatidylglycerol synthase (n-C18:0) | Glycerol-3-phosphate + CDP-1,2-dioctadecanoylglycerol ⇌ CMP + Phosphatidylglycerophosphate dioctadecanoyl | cytosol_0 | 2.7.8.5 | Limosilactobacillus_ingluviei_MAG_02__testmultiplegenomes.RAST.CDS.89 | -
rxn08668_c0: Glycerophosphodiester phosphodiesterase (Glycerophosphoserine) | H2O + Glycerophosphoserine ⇌ L-Serine + H+ + Glycerol-3-phosphate | cytosol_0 | 3.1.4.46 | Limosilactobacillus_ingluviei_MAG_02__testmultiplegenomes.RAST.CDS.1234 | -
rxn00953_c0: L-Serine hydro-lyase (adding homocysteine) | L-Serine + Homocysteine ⇌ H2O + Cystathionine | cytosol_0 | 4.2.1.22 | Limosilactobacillus_ingluviei_MAG_02__testmultiplegenomes.RAST.CDS.453 | -
rxn09210_c0: Phosphatidylserine syntase (n-C18:0) | CDP-1,2-dioctadecanoylglycerol + L-Serine → CMP + phosphatidylserine dioctadecanoyl + 2 H+ | cytosol_0 | 2.7.8.8 | unknown gene | -
rxn09202_c0: Phosphatidylserine decarboxylase (n-C18:0) | 2 H+ + phosphatidylserine dioctadecanoyl → phosphatidylethanolamine dioctadecanoyl + CO2 | cytosol_0 | 4.1.1.65 | unknown gene | -
rxn09109_c0: Phosphatidylglycerol synthase (n-C14:0) | Glycerol-3-phosphate + CDP-1,2-ditetradecanoylglycerol ⇌ CMP + Phosphatidylglycerophosphate ditetradecanoyl | cytosol_0 | 2.7.8.5 | Limosilactobacillus_ingluviei_MAG_02__testmultiplegenomes.RAST.CDS.89 | -
rxn10259_c0: isoheptadecanoyl-CDPdiacylglycerol:sn-glycerol-3-phosphate 3-phosphatidyltransferase | Glycerol-3-phosphate + CDP-1,2-diisoheptadecanoylglycerol ⇌ CMP + Diisoheptadecanoylphosphatidylglycerophosphate | cytosol_0 | 2.7.8.5 | Limosilactobacillus_ingluviei_MAG_02__testmultiplegenomes.RAST.CDS.89 | -
rxn08549_c0: glycerol-3-phosphate acyltransferase (C16:0) | 2 H+ + Glycerol-3-phosphate + Palmitoyl-ACP → ACP + 1-hexadecanoyl-sn-glycerol 3-phosphate | cytosol_0 | 2.3.1.15 | Limosilactobacillus_ingluviei_MAG_02__testmultiplegenomes.RAST.CDS.253 or Limosilactobacillus_ingluviei_MAG_02__testmultiplegenomes.RAST.CDS.423 | -
rxn10261_c0: isotetradecanoyl-CDPdiacylglycerol:sn-glycerol-3-phosphate 3-phosphatidyltransferase | Glycerol-3-phosphate + CDP-1,2-diisotetradecanoylglycerol ⇌ CMP + Diisotetradecanoylphosphatidylglycerophosphate | cytosol_0 | 2.7.8.5 | Limosilactobacillus_ingluviei_MAG_02__testmultiplegenomes.RAST.CDS.89 | -
rxn09108_c0: Phosphatidylglycerol synthase (n-C12:0) | Glycerol-3-phosphate + CDP-1,2-didodecanoylglycerol ⇌ CMP + Phosphatidylglycerophosphate didodecanoyl | cytosol_0 | 2.7.8.5 | Limosilactobacillus_ingluviei_MAG_02__testmultiplegenomes.RAST.CDS.89 | -
rxn09112_c0: Phosphatidylglycerol synthase (n-C16:1) | Glycerol-3-phosphate + CDP-1,2-dihexadec-9-enoylglycerol ⇌ CMP + Phosphatidylglycerophosphate dihexadec-9-enoyl | cytosol_0 | 2.7.8.5 | Limosilactobacillus_ingluviei_MAG_02__testmultiplegenomes.RAST.CDS.89 | -
rxn08231_c0: cardiolipin synthase (periplasmic, n-C18:0) | cardiolipin tetraoctadecanoyl + Glycerol → 2 Phosphatidylglycerol dioctadecanoyl | cytosol_0 | - | unknown gene | -
rxn08224_c0: cardiolipin hydrolase (periplasm, n-C18:0) | 1,2-dioctadecanoyl-sn-glycerol 3-phosphate + Phosphatidylglycerol dioctadecanoyl → H2O + cardiolipin tetraoctadecanoyl | cytosol_0 | - | unknown gene | -
rxn10336_c0: stearoyl-cardiolipin synthase | 2 Phosphatidylglycerol dioctadecanoyl → Glycerol + Stearoylcardiolipin (B. subtilis) | cytosol_0 | - | unknown gene | -
rxn05437_c0: 12-methyl-trans-tetra-dec-2-enoyl-ACP:NAD+ oxidoreductase (A-specific) | NADH + H+ + 12-methyl-trans-tetra-dec-2-enoyl-ACP → NAD + 12-methyl-tetra-decanoyl-ACP | cytosol_0 | 1.3.1.0 | Limosilactobacillus_ingluviei_MAG_02__testmultiplegenomes.RAST.CDS.18 | -
rxn05401_c0: 13-methyl-3-oxo-tetra-decanoyl-ACP:NADP+ oxidoreductase | NADPH + H+ + 13-methyl-3-oxo-tetra-decanoyl-ACP ⇌ NADP + 13-methyl-3-hydroxy-tetra-decanoyl-ACP | cytosol_0 | 1.1.1.0 | Limosilactobacillus_ingluviei_MAG_02__testmultiplegenomes.RAST.CDS.303 | -
rxn03264_c0: ATP L selenomethione S adenosyltransferase | H2O + ATP + Selenomethionine → Phosphate + PPi + H+ + Se-Adenosylselenomethionine | cytosol_0 | 2.5.1.6 | Limosilactobacillus_ingluviei_MAG_02__testmultiplegenomes.RAST.CDS.868 | -
rxn05418_c0: 8-methyl-3-oxo-nonanoyl-ACP:NADP+ oxidoreductase | NADPH + H+ + 8-methyl-3-oxo-nonanoyl-ACP ⇌ NADP + 8-methyl-3-hydroxy-nonanoyl-ACP | cytosol_0 | 1.1.1.0 | Limosilactobacillus_ingluviei_MAG_02__testmultiplegenomes.RAST.CDS.303 | -
rxn10060_c0: NAD kinase (dTTP) | NAD + TTP → NADP + H+ + dTDP | cytosol_0 | 2.7.1.23 | Limosilactobacillus_ingluviei_MAG_02__testmultiplegenomes.RAST.CDS.842 | -
rxn12638_c0: methionyl aminopeptidase | H2O + gly-pro-L → Glycine + L-Proline | cytosol_0 | - | Limosilactobacillus_ingluviei_MAG_02__testmultiplegenomes.RAST.CDS.955 or (Limosilactobacillus_ingluviei_MAG_02__testmultiplegenomes.RAST.CDS.43 or Limosilactobacillus_ingluviei_MAG_02__testmultiplegenomes.RAST.CDS.16) | -
rxn10256_c0: isopentadecanoyl-Diacylglycerol kinase | ATP + 1,2-Diisopentadecanoyl-sn-glycerol ⇌ ADP + 1,2-diisopentadecanoyl-sn-glycerol 3-phosphate | cytosol_0 | 2.7.1.107 | Limosilactobacillus_ingluviei_MAG_02__testmultiplegenomes.RAST.CDS.207 | -
rxn10223_c0: isopentadecanoyl-phosphatidate cytidylyltransferase | CTP + 1,2-diisopentadecanoyl-sn-glycerol 3-phosphate → PPi + H+ + CDP-1,2-diisopentadecanoylglycerol | cytosol_0 | 2.7.7.41 | Limosilactobacillus_ingluviei_MAG_02__testmultiplegenomes.RAST.CDS.1035 | -
rxn05435_c0: 8-methyl-trans-dec-2-enoyl-ACP:NAD+ oxidoreductase (A-specific) | NADH + H+ + 8-methyl-trans-dec-2-enoyl-ACP → NAD + 8-methyl-decanoyl-ACP | cytosol_0 | 1.3.1.0 | Limosilactobacillus_ingluviei_MAG_02__testmultiplegenomes.RAST.CDS.18 | -
rxn08300_c0: diacylglycerol kinase (n-C18:1) | ATP + 1,2-Diacyl-sn-glycerol dioctadec-11-enoyl ⇌ ADP + 1,2-dioctadec-11-enoyl-sn-glycerol 3-phosphate | cytosol_0 | 2.7.1.107 | Limosilactobacillus_ingluviei_MAG_02__testmultiplegenomes.RAST.CDS.207 | -
rxn08312_c0: CDP-diacylglycerol synthetase (n-C18:1) | CTP + 1,2-dioctadec-11-enoyl-sn-glycerol 3-phosphate → PPi + H+ + CDP-1,2-dioctadec-11-enoylglycerol | cytosol_0 | 2.7.7.41 | Limosilactobacillus_ingluviei_MAG_02__testmultiplegenomes.RAST.CDS.1035 | -
rxn08297_c0: diacylglycerol kinase (n-C16:0) | ATP + 1,2-Diacyl-sn-glycerol dihexadecanoyl → ADP + 1,2-dihexadecanoyl-sn-glycerol 3-phosphate | cytosol_0 | 2.7.1.107 | Limosilactobacillus_ingluviei_MAG_02__testmultiplegenomes.RAST.CDS.207 | -
rxn08309_c0: CDP-diacylglycerol synthetase (n-C16:0) | CTP + 1,2-dihexadecanoyl-sn-glycerol 3-phosphate → PPi + H+ + CDP-1,2-dihexadecanoylglycerol | cytosol_0 | 2.7.7.41 | Limosilactobacillus_ingluviei_MAG_02__testmultiplegenomes.RAST.CDS.1035 | -
rxn05450_c0: 14-methyl-trans-pentadec-2-enoyl-ACP:NAD+ oxidoreductase (A-specific) | NADH + H+ + 14-methyl-trans-pentadec-2-enoyl-ACP → NAD + 14-methyl-pentadecanoyl-ACP | cytosol_0 | 1.3.1.0 | Limosilactobacillus_ingluviei_MAG_02__testmultiplegenomes.RAST.CDS.18 | -
rxn05410_c0: 4-methyl-3-oxo-pentanoyl-ACP:NADP+ oxidoreductase | NADPH + H+ + 4-methyl-3-oxo-pentanoyl-ACP ⇌ NADP + 4-methyl-3-hydroxy-pentanoyl-ACP | cytosol_0 | 1.1.1.0 | Limosilactobacillus_ingluviei_MAG_02__testmultiplegenomes.RAST.CDS.303 | -
rxn05443_c0: 13-methyl-trans-tetra-dec-2-enoyl-ACP:NAD+ oxidoreductase (A-specific) | NADH + H+ + 13-methyl-trans-tetra-dec-2-enoyl-ACP → NAD + 13-methyl-tetra-decanoyl-ACP | cytosol_0 | 1.3.1.0 | Limosilactobacillus_ingluviei_MAG_02__testmultiplegenomes.RAST.CDS.18 | -
rxn05422_c0: 10-methyl-3-oxo-undecanoyl-ACP:NADP+ oxidoreductase | NADPH + H+ + 10-methyl-3-oxo-undecanoyl-ACP ⇌ NADP + 10-methyl-3-hydroxy-undecanoyl-ACP | cytosol_0 | 1.1.1.0 | Limosilactobacillus_ingluviei_MAG_02__testmultiplegenomes.RAST.CDS.303 | -
rxn05385_c0: 5-methyl-3-oxo-hexanoyl-ACP:NADP+ oxidoreductase | NADPH + H+ + 5-methyl-3-oxo-hexanoyl-ACP ⇌ NADP + 5-methyl-3-hydroxy-hexanoyl-ACP | cytosol_0 | 1.1.1.0 | Limosilactobacillus_ingluviei_MAG_02__testmultiplegenomes.RAST.CDS.303 | -
rxn05386_c0: 5-methyl-3-hydroxy-hexanoyl-ACP hydro-lyase | 5-methyl-3-hydroxy-hexanoyl-ACP ⇌ H2O + 5-methyl-trans-hex-2-enoyl-ACP | cytosol_0 | 4.2.1.0 | Limosilactobacillus_ingluviei_MAG_02__testmultiplegenomes.RAST.CDS.420 | -
rxn05439_c0: 5-methyl-trans-hex-2-enoyl-ACP:NAD+ oxidoreductase (A-specific) | NADH + H+ + 5-methyl-trans-hex-2-enoyl-ACP → NAD + 5-methyl-hexanoyl-ACP | cytosol_0 | 1.3.1.0 | Limosilactobacillus_ingluviei_MAG_02__testmultiplegenomes.RAST.CDS.18 | -
rxn05448_c0: 10-methyl-trans-undec-2-enoyl-ACP:NAD+ oxidoreductase (A-specific) | NADH + H+ + 10-methyl-trans-undec-2-enoyl-ACP → NAD + 10-methyl-undecanoyl-ACP | cytosol_0 | 1.3.1.0 | Limosilactobacillus_ingluviei_MAG_02__testmultiplegenomes.RAST.CDS.18 | -
rxn05446_c0: 6-methyl-trans-hept-2-enoyl-ACP:NAD+ oxidoreductase (A-specific) | NADH + H+ + 6-methyl-trans-hept-2-enoyl-ACP → NAD + 6-methyl-heptanoyl-ACP | cytosol_0 | 1.3.1.0 | Limosilactobacillus_ingluviei_MAG_02__testmultiplegenomes.RAST.CDS.18 | -
rxn09562_c0: guanylate kinase (GMP:dATP) | H+ + dATP + GMP ⇌ GDP + dADP | cytosol_0 | - | Limosilactobacillus_ingluviei_MAG_02__testmultiplegenomes.RAST.CDS.1006 or Limosilactobacillus_ingluviei_MAG_02__testmultiplegenomes.RAST.CDS.984 | -
rxn01259_c0: Isomaltose 6-alpha-D-glucanohydrolase | H2O + Brachiose → 2 D-Glucose | cytosol_0 | 3.2.1.10 | Limosilactobacillus_ingluviei_MAG_02__testmultiplegenomes.RAST.CDS.361 or Limosilactobacillus_ingluviei_MAG_02__testmultiplegenomes.RAST.CDS.362 | -
rxn13784_c0: RNA transcription | → RNA transcription | cytosol_0 | - | Limosilactobacillus_ingluviei_MAG_02__testmultiplegenomes.RAST.CDS.631 and Limosilactobacillus_ingluviei_MAG_02__testmultiplegenomes.RAST.CDS.213 and Limosilactobacillus_ingluviei_MAG_02__testmultiplegenomes.RAST.CDS.406 and (Limosilactobacillus_ingluviei_MAG_02__testmultiplegenomes.RAST.CDS.946 or Limosilactobacillus_ingluviei_MAG_02__testmultiplegenomes.RAST.CDS.947) and Limosilactobacillus_ingluviei_MAG_02__testmultiplegenomes.RAST.CDS.405 and Limosilactobacillus_ingluviei_MAG_02__testmultiplegenomes.RAST.CDS.509 and (Limosilactobacillus_ingluviei_MAG_02__testmultiplegenomes.RAST.CDS.946 or Limosilactobacillus_ingluviei_MAG_02__testmultiplegenomes.RAST.CDS.947) and Limosilactobacillus_ingluviei_MAG_02__testmultiplegenomes.RAST.CDS.252 | -
rxn07976_c0: 3-hydroxyacyl-[acyl-carrier-protein] dehydratase (n-C12:1) | (R)-3-hydroxy-cis-dodec-5-enoyl-[acyl-carrier protein] ⇌ H2O + trans-3-cis-5-dodecenoyl-[acyl-carrier protein] | cytosol_0 | 4.2.1.61 | Limosilactobacillus_ingluviei_MAG_02__testmultiplegenomes.RAST.CDS.420 | -
rxn08893_c0: murein D,D-carboxypeptidase (murein5p4p) (periplasm) | H2O + two linked disacharide pentapeptide and tetrapeptide murein units (uncrosslinked, middle of chain) ⇌ D-Alanine + two linked disacharide tetrapeptide murein units (uncrosslinked, middle of chain) | cytosol_0 | 3.4.16.4 | Limosilactobacillus_ingluviei_MAG_02__testmultiplegenomes.RAST.CDS.698 or Limosilactobacillus_ingluviei_MAG_02__testmultiplegenomes.RAST.CDS.696 or Limosilactobacillus_ingluviei_MAG_02__testmultiplegenomes.RAST.CDS.825 | -
rxn10317_c0: myristoyl-lipoteichoic acid synthesis (n=24), unlinked, D-alanine substituted | 24 ATP + 24 D-Alanine + Myristoyllipoteichoic acid (n=24), linked, unsubstituted → 24 PPi + 24 AMP + 50 H+ + Myristoyllipoteichoic acid (n=24), linked, D-alanine substituted | cytosol_0 | - | Limosilactobacillus_ingluviei_MAG_02__testmultiplegenomes.RAST.CDS.475 | -
rxn10322_c0: isopentadecanoyl-lipoteichoic acid synthesis (n=24), unlinked, D-alanine substituted | 24 ATP + 24 D-Alanine + Isopentadecanoyllipoteichoic acid (n=24), linked, unsubstituted → 24 PPi + 24 AMP + 48 H+ + Isopentadecanoyllipoteichoic acid (n=24), linked, D-alanine substituted | cytosol_0 | - | Limosilactobacillus_ingluviei_MAG_02__testmultiplegenomes.RAST.CDS.475 | -